AGORA2 Staphylococcus aureus M0427: Purine catabolism
Organism: Staphylococcus aureus M0427
10 reactions and 9 genes.

reaction | equation | compartment | EC | gene rule | PMID
5AIZCDC: 5aizc decarboxylase | 5-amino-1-(5-phospho-D-ribosyl)imidazole-4-carboxylate + H+ -> 5-amino-1-(5-phospho-D-ribosyl)imidazole + CO2 | cytosol | 4.1.1.21 | (U11_RS08795 and U11_RS08790) or U11_RS08795 or U11_RS08790 | -
ADNUC: adenosine hydrolase | Adenosine + H2O -> Adenine + D-ribose | cytosol | 3.2.2.8 | U11_RS04905 | -
PUNP2: Purine-Nucleoside Phosphorylase (Deoxyadenosine) | 2-deoxyadenosine + phosphate <-> 2-Deoxy-D-ribose 1-phosphate + Adenine | cytosol | 2.4.2.1 | U11_RS14135 or U11_RS04380 | -
PUNP4: Purine-Nucleoside Phosphorylase (Deoxyguanosine) | Deoxyguanosine + phosphate <-> 2-Deoxy-D-ribose 1-phosphate + Guanine | cytosol | 2.4.2.1, 2.4.2.4 | U11_RS04380 or U11_RS14135 | -
PUNP6: Purine-Nucleoside Phosphorylase (Deoxyinosine) | Deoxyinosine + phosphate <-> 2-Deoxy-D-ribose 1-phosphate + Hypoxanthine | cytosol | 2.4.2.1, 2.4.2.4 | U11_RS04380 or U11_RS14135 | -
PUNP5: Purine-Nucleoside Phosphorylase (Inosine) | Inosine + phosphate <-> Hypoxanthine + alpha-D-Ribose 1-phosphate | cytosol | 2.4.2.1, 2.4.2.15 | U11_RS04380 or U11_RS14135 | -
PUNP3: Purine-Nucleoside Phosphorylase (Guanosine) | Guanosine + phosphate <-> Guanine + alpha-D-Ribose 1-phosphate | cytosol | 2.4.2.1, 2.4.2.15 | U11_RS04380 or U11_RS14135 | -
NTD11: 5-Nucleotidase (IMP) | H2O + IMP -> Inosine + phosphate | cytosol | 3.1.3.5, 3.1.3.99 | U11_RS17070 | -
XPPT: xanthine phosphoribosyltransferase | 5-Phospho-alpha-D-ribose 1-diphosphate + Xanthine -> Diphosphate + Xanthosine 5-phosphate | cytosol | 2.4.2.22, 2.4.2.8 | 1157029.3.324.peg | -
XPPTr: Xanthine phosphoribosyltransferase, reversible | Diphosphate + Xanthosine 5-phosphate <-> 5-Phospho-alpha-D-ribose 1-diphosphate + Xanthine | cytosol | 2.4.2.22, 2.4.2.8 | U11_RS06100 or U11_RS05605 | -